Amino sugar and nucleotide sugar metabolism in Ligilactobacillus salivarius
Subsystem of Lactobacillus salivarius strain SGL 03 (Tjmoutinho/Lactobacillus), a genome-scale metabolic model of Ligilactobacillus salivarius. It holds 17 reactions and 22 genes.
The model file names no subsystems; reactions are grouped by the subsystem or pathway that their identifiers have in BiGG, VMH, KEGG or MetaCyc, so a group may be only a fragment of its pathway.

- Neu5Ac <-> Pyruvate + N-Acetyl-D-mannosamine in the cytosol. N-Acetylneuraminate pyruvate-lyase (N-acetyl-D-mannosamine-forming) (EC 2.7.1.59, 4.1.3.3, 4.2.1.66), encoded by 1624__SBML_DOTrSBML_DOT__peg_._149 or 1624__SBML_DOTrSBML_DOT__peg_._149.
- ATP + N-Acetyl-D-mannosamine <-> ADP + H+ + N-Acetylmannosamine 6-phosphate in the cytosol. ATP:N-acyl-D-mannosamine 6-phosphotransferase (EC 2.7.1.60), encoded by 1624__SBML_DOTrSBML_DOT__peg_._147.
- N-Acetyl-D-glucosamine 6-phosphate <-> N-Acetylmannosamine 6-phosphate in the cytosol. N-Acetyl-D-glucosamine 6-phosphate 2-epimerase (EC 5.1.3.9), encoded by 1624__SBML_DOTrSBML_DOT__peg_._150.
- ATP + L-Arabinose <-> ADP + H+ + beta-L-Arabinose 1-phosphate in the cytosol. ATP:L-arabinose 1-phosphotransferase (EC 2.7.1.46), encoded by 1624__SBML_DOTrSBML_DOT__peg_._5.
- CDPparatose <-> CDPtyvelose in the cytosol. CDP-3,6-dideoxy-D-glucose 2-epimerase (EC 5.1.3.10), encoded by 1624__SBML_DOTrSBML_DOT__peg_._1907.
- H2O + N-Acetyl-D-glucosamine 6-phosphate <-> Acetate + D-Glucosamine phosphate in the cytosol. N-Acetyl-D-glucosamine-6-phosphate amidohydrolase (EC 3.5.1.25), encoded by 1624__SBML_DOTrSBML_DOT__peg_._302.
- H2O + D-Glucosamine phosphate -> NH3 + D-fructose-6-phosphate in the cytosol. D-glucosamine-6-phosphate aminohydrolase (ketol isomerizing) (EC 3.5.99.6), encoded by 1624__SBML_DOTrSBML_DOT__peg_._301.
- D-Glucosamine1-phosphate <-> D-Glucosamine phosphate in the cytosol. D-Glucosamine 1-phosphate 1,6-phosphomutase (EC 5.4.2.10), encoded by 1624__SBML_DOTrSBML_DOT__peg_._728 or 1624__SBML_DOTrSBML_DOT__peg_._760.
- UDP-glucose <-> H2O + UDP-4-oxo-6-deoxy-D-glucose in the cytosol. UDP-glucose 4,6-hydro-lyase (UDP-4-dehydro-6-deoxy-D-glucose-forming) (EC 4.2.1.76), encoded by 1624__SBML_DOTrSBML_DOT__peg_._610.
- NADP + UDP-MurNAc <-> NADPH + H+ + UDP-N-acetylglucosamine enolpyruvate in the cytosol. UDP-N-acetylmuramate:NADP+ oxidoreductase (EC 1.1.1.158, 1.3.1.98), encoded by 1624__SBML_DOTrSBML_DOT__peg_._756.
- UDP-N-acetylglucosamine + Phosphoenolpyruvate <-> Phosphate + UDP-N-acetylglucosamine enolpyruvate in the cytosol. Phosphoenolpyruvate:UDP-N-acetyl-D-glucosamine 1-carboxyvinyl-transferase (EC 2.5.1.7), encoded by 1624__SBML_DOTrSBML_DOT__peg_._1323 or 1624__SBML_DOTrSBML_DOT__peg_._1861.
- Acetyl-CoA + D-Glucosamine1-phosphate -> CoA + H+ + N-Acetyl-D-glucosamine1-phosphate in the cytosol. Acetyl-CoA:D-glucosamine-1-phosphate N-acetyltransferase (EC 2.3.1.157), encoded by 1624__SBML_DOTrSBML_DOT__peg_._1834 and 1624__SBML_DOTrSBML_DOT__peg_._1834.
- UTP + N-Acetyl-D-glucosamine1-phosphate <-> PPi + UDP-N-acetylglucosamine in the cytosol. UTP:N-acetyl-alpha-D-glucosamine-1-phosphate uridylyltransferase (EC 2.7.7.23), encoded by (1624__SBML_DOTrSBML_DOT__peg_._1834 and 1624__SBML_DOTrSBML_DOT__peg_._1834) or 1624__SBML_DOTrSBML_DOT__peg_._1924.
- H2O + UDP-N-acetylglucosamine -> UDP + N-Acetyl-D-mannosamine in the cytosol. UDP-N-acetyl-D-glucosamine 2-epimerase (EC 3.2.1.183, 5.1.3.14), encoded by 1624__SBML_DOTrSBML_DOT__peg_._1907.
- UDP-N-acetylglucosamine <-> UDP-N-acetyl-D-galactosamine in the cytosol. UDP-N-acetyl-D-glucosamine 4-epimerase (EC 5.1.3.2, 5.1.3.7), encoded by 1624__SBML_DOTrSBML_DOT__peg_._1594 or 1624__SBML_DOTrSBML_DOT__peg_._164 or 1624__SBML_DOTrSBML_DOT__peg_._345 or 1624__SBML_DOTrSBML_DOT__peg_._921 or 1624__SBML_DOTrSBML_DOT__peg_._922 or 1624__SBML_DOTrSBML_DOT__peg_._923.
- UDP-N-acetylglucosamine <-> UDP-N-acetyl-D-mannosamine in the cytosol. UDP-N-acetyl-D-glucosamine 2-epimerase (EC 5.1.3.14), encoded by 1624__SBML_DOTrSBML_DOT__peg_._1907.
- ATP + D-Galacturonate <-> ADP + H+ + D-Galacturonate 1-phosphate in the cytosol. ATP:D-galacturonate 1-phosphotransferase (EC 2.7.1.44), encoded by 1624__SBML_DOTrSBML_DOT__peg_._1125.